GCF_001425355 (apachecolab/GEM-Generation-Pipeline), a genome-scale metabolic model of an organism or community that the file does not name: subsystems with one or two reactions
The model file names no subsystems; reactions are grouped by the subsystem or pathway that their identifiers have in BiGG, VMH, KEGG or MetaCyc, so a group may be only a fragment of its pathway.

Alternate Carbon
1. 1,3-propanediol dehydrogenase
   H+ + L-Lactaldehyde + NADPH ⇌ 1,3-Propanediol + NADP+  (cytosol)
   Genes: WP_055979968.1
2. Manose epimerase
   D-Mannose ⇌ D-Glucose  (cytosol)

Alternate Carbon and Nitrogen source, Dipeptide Metabolism
1. 1 Pyrroline 2 carboxylate cyclation
   5-Amino-2-oxopentanoate ⇌ 1-Pyrroline-2-carboxylate + H2O + H+  (cytosol)
   Genes: none (spontaneous)
2. Hydrolysis of glycylycine for uptake
   Glycylglycine + H2O → 2 Glycine  (cytosol)
   Genes: WP_055987346.1

Pantothenate and CoA biosynthesis
1. 2-dehydropantoate formaldehyde-lyase (3-methyl-2-oxobutanoate-forming), EC 2.1.2.11, 4.1.2.12
   2-Dehydropantoate ⇌ 3-Methyl-2-oxobutanoate + Formaldehyde  (cytosol)
   Genes: WP_055986498.1
2. Pantoate---beta-alanine ligase, EC 6.3.2.1
   Beta-Alanine + ATP + (R)-Pantoate → AMP + H+ + (R)-Pantothenate + Diphosphate  (cytosol)
   Genes: WP_055982560.1

Ubiquinone and other terpenoid-quinone biosynthesis
1. 2 succinyl 6 hydroxy 2 4 cyclohexadiene 1 carboxylate synthase, EC 2.2.1.9, 2.5.1.64, 4.1.1.71, 4.1.3.-, 4.2.99.20
   2-Oxoglutarate + H+ + Isochorismate ⇌ 2-Succinyl-6-hydroxy-2,4-cyclohexadiene-1-carboxylate + CO2 + Pyruvate  (cytosol)
   Genes: WP_055986148.1

Benzoate degradation
1. 3-oxoadipyl-CoA thiolase, EC 2.3.1.16, 2.3.1.174
   CoA + 3-Oxoadipyl-CoA → Acetyl-CoA + Succinyl-CoA  (cytosol)
   Genes: WP_055988530.1
2. 4 carboxymuconolactone decarboxylase, EC 4.1.1.44
   4-Carboxymuconolactone + H+ → 5-Oxo-4,5-dihydrofuran-2-acetate + CO2  (cytosol)
   Genes: WP_055988298.1

Urea cycle and metabolism of amino groups
1. 4-Aminobutyraldehyde:NAD+ oxidoreductase, EC 1.2.1.3
   4-Aminobutanal + H2O + NADP+ ⇌ 4-Aminobutanoate + 2 H+ + NADPH  (cytosol)
   Genes: WP_055982980.1 or WP_055988101.1

Aromatic Acid Breakdown
1. Aldehyde dehydrogenase  4 hydroxyphenylacetaldehyde  NAD, EC 1.2.1.53
   4-Hydroxyphenylacetaldehyde + H2O + NAD+ ⇌ 4-Hydroxyphenylacetate + 2 H+ + NADH  (cytosol)
   Genes: WP_055987322.1
2. OPET decarboxylase
   5-Carboxy-2-oxohept-3-enedioate + H+ → 2-Hydroxyhepta-2-4-dienedioate + CO2  (cytosol)
   Genes: WP_055979796.1

Cofactor and Prosthetic Group Biosynthesis, Thiamine Metabolism
1. 4 hydroxy benzyl alcohol dehydrogenase
   4-Hydroxy-benzyl alcohol + NAD+ ⇌ 4-Hydroxybenzaldehyde + H+ + NADH  (cytosol)

Aminosugars metabolism
1. Phosphoacetylglucosamine mutase, EC 5.4.2.3
   N-Acetyl-D-glucosamine 6-phosphate ⇌ N-Acetyl-D-glucosamine 1-phosphate  (cytosol)

Vitamins and Cofactor Biosynthesis
1. Acyl Carrier Protein Synthase, EC 3.6.1.-
   CoA + H2O → 2 H+ + Pantetheine 4'-phosphate + Adenosine 3',5'-bisphosphate  (cytosol)
   Genes: WP_055982800.1
2. Phosphopantothenate-cysteine ligase, EC 6.3.2.5
   D-4'-Phosphopantothenate + CTP + L-Cysteine → N-((R)-4-Phosphopantothenoyl)-L-cysteine + CDP + H+ + Phosphate  (cytosol)
   Genes: WP_055986303.1

Alternate Carbon, Butanediol Metabolism
1. Acetoin dehydrogenase
   R Acetoin + CoA + NAD+ → Acetaldehyde + Acetyl-CoA + H+ + NADH  (cytosol)
   Genes: WP_055981184.1

Coenzymes and prosthetic groups
1. 4 amino 5 hydroxymethyl 2 methylpyrimidine synthetase
   5-amino-1-(5-phospho-D-ribosyl)imidazole + H2O → 4-Amino-5-hydroxymethyl-2-methylpyrimidine + Glycolaldehyde + 0.5 O2 + Phosphate  (cytosol)
   Genes: WP_055979525.1 or WP_055986506.1

IMP Biosynthesis
1. Phosphoribosylaminoimidazole carboxylase, EC 4.1.1.21
   5-amino-1-(5-phospho-D-ribosyl)imidazole + CO2 ⇌ 5-amino-1-(5-phospho-D-ribosyl)imidazole-4-carboxylate + H+  (cytosol)
   Genes: WP_055980735.1 and WP_055980739.1

Glycerolipid metabolism
1. Alcohol dehydrogenase  glycerol  NADP, EC 1.1.1.2, 1.1.1.21, 1.1.1.372, 1.1.1.72
   D-Glyceraldehyde + H+ + NADPH ⇌ Glycerol + NADP+  (cytosol)
   Genes: WP_055980597.1
2. D-Glyceraldehyde dehydrogenase, EC 1.2.1.3
   D-Glyceraldehyde + H2O + NAD+ → (R)-Glycerate + 2 H+ + NADH  (cytosol)
   Genes: WP_055982980.1 or WP_055987322.1 or WP_055988101.1

Redox Metabolism
1. Aldehyde dehydrogenase  formaldehyde  NAD, EC 1.2.1.46
   Formaldehyde + H2O + NAD+ → Formate + 2 H+ + NADH  (cytosol)
   Genes: WP_055979396.1

Sulfur metabolism
1. Aminoacetaldehyde oxidation
   Aminoacetaldehyde + H2O + NAD+ ⇌ Glycine + 2 H+ + NADH  (cytosol)
   Genes: WP_055982980.1
2. Adenosine 5'-phosphosulfate reductase;, EC 1.8.4.10
   Adenosine 5'-phosphosulfate + Reduced thioredoxin → AMP + 2 H+ + Sulfite + Oxidized thioredoxin  (cytosol)
   Genes: WP_055981428.1 or WP_055982963.1

Vitamin B12 and protoheme metabolism
1. SAMU3
   S-Adenosyl-L-methionine + 7 H+ + Uroporphyrinogen III → S-Adenosyl-L-homocysteine + Precorrin-1  (cytosol)
   Genes: WP_055986823.1
2. ALMPC
   S-Adenosyl-L-methionine + Precorrin-1 → S-Adenosyl-L-homocysteine + Dihydrosirohydrochlorin + 8 H+  (cytosol)
   Genes: WP_055986823.1

Phenylalanine, tyrosine and tryptophan biosynthesis
1. Anthranilate synthase 2, EC 4.1.3.27
   Chorismate + Ammonium → Anthranilate + H2O + H+ + Pyruvate  (cytosol)
   Genes: WP_055981509.1 and WP_055981512.1
2. C4HP
   3-(4-Hydroxyphenyl)pyruvate + H+ ⇌ 4-Hydroxyphenylacetaldehyde + CO2  (cytosol)

Pentose and glucuronate interconversions
1. Arabinose reductase, EC 1.1.1.2, 1.1.1.21
   L-Arabinose + H+ + NADPH → L Arabinitol + NADP+  (cytosol)
   Genes: WP_055982786.1

Nicotinate and nicotinamide metabolism
1. L-aspartate oxidase, EC 1.4.1.21
   L-Aspartate + NAD+ → 2 H+ + Iminoaspartate + NADH  (cytosol)
   Genes: WP_055985135.1
2. NAPRTase (rev), EC 2.4.2.11
   H+ + Nicotinate + 5-Phospho-alpha-D-ribose 1-diphosphate ⇌ Nicotinate D-ribonucleotide + Diphosphate  (cytosol)
   Genes: WP_055987537.1

Cell Envelope Biosynthesis, Cellulose Metabolism
1. Beta glucosidase  periplasmic
   Cellobiose + H2O → 2 D-Glucose  (periplasm)
   Genes: WP_055983593.1

ROS Detoxification
1. Catalase, EC 1.11.1.21, 1.11.1.6
   2 Hydrogen peroxide → 2 H2O + O2  (cytosol)
   Genes: WP_055979398.1 or WP_055984332.1 or WP_055986567.1
2. Superoxide dismutase, EC 1.15.1.1
   2 H+ + 2 Superoxide anion → Hydrogen peroxide + O2  (cytosol)
   Genes: WP_055985200.1 or WP_055985786.1 or WP_055987575.1

Carbon metabolism
1. MNXR26399
   Carbon monoxide + 2 Oxidized ferredoxin + H2O ⇌ CO2 + 2 Reduced ferredoxin + 2 H+  (cytosol)
   Genes: WP_055983091.1 and WP_055983093.1

Membrane bioenergetics
1. Menaquinol oxidase  71 protons
   2 H+ [cytosol] + Menaquinol 7 [cytosol] + 0.5 O2 [cytosol] → H2O [cytosol] + 2 H+ [extracellular space] + Menaquinone 7 [cytosol]
   Genes: WP_055980191.1

Phenylacetyl-CoA pathway
1. 1,2-Dihydroxy-1,2-dihydrophenylacetyl-CoA Hydratase/Isomerase/Ketothiolase complex
   1,2-Dihydroxy-1,2-dihydrophenylacetyl-CoA + CoA + 2 H2O → (3S)-3-Hydroxyadipyl-CoA + Acetyl-CoA + Hydrogen + H+  (cytosol)
   Genes: WP_055988519.1 and WP_055988530.1 and WP_055988537.1
2. 3-hydroxyadipyl-CoA dehydrogenase
   (3S)-3-Hydroxyadipyl-CoA → Hydrogen + 3-Oxoadipyl-CoA  (cytosol)
   Genes: WP_055988521.1

Pyrimidine catabolism
1. Dihydropyrimidinase (5,6-dihydrouracil), EC 3.5.2.2
   5,6-dihydrouracil + H2O → N-Carbamoyl-beta-alanine + H+  (cytosol)
2. Dihydrouracil dehydrogenase (NADP), EC 1.3.1.2
   5,6-dihydrouracil + NADP+ ⇌ H+ + NADPH + Uracil  (cytosol)
   Genes: WP_055984115.1

Glycolysis
1. Gluconate 2 dehydrogenase  periplasm
   D-Gluconate [periplasm] + Ubiquinone-8 [cytosol] ⇌ 2-Dehydro-D-gluconate [periplasm] + Ubiquinol-8 [cytosol]
   Genes: WP_055979366.1

Lysine degradation
1. GCDH
   Glutaryl-CoA mitochondria ⇌ Crotonoyl-CoA + CO2 + H+  (cytosol)
   Genes: WP_055978799.1
2. OGDE1
   2 Oxoadipate + Lipoamide + H+ → S-Glutaryldihydrolipoamide + CO2  (cytosol)
   Genes: WP_055987336.1

Glucan Metabolism
1. Glucan hydrolysis by beta-1,4- and beta-1,3 glucosidase
   Beta-1,3/1,4-glucan (Barley, n=4, Glc beta1->3,4 Glc) + 3 H2O → 4 D-Glucose  (cytosol)
   Genes: WP_055979349.1 or WP_055987838.1
2. Glucan hydrolysis by beta-1,4- and beta-1,3 glucosidase
   Beta-1,3/1,4-glucan (Barley, n=6, Glc beta1->3,4 Glc) + 5 H2O → 6 D-Glucose  (cytosol)
   Genes: WP_055979349.1 or WP_055987838.1

Putative Transporters
1. 4-aminobutyrate/glutamate antiport
   4-Aminobutanoate [cytosol] + L-Glutamate [extracellular space] ⇌ 4-Aminobutanoate [extracellular space] + L-Glutamate [cytosol]

Amino acid metabolism: Alanine, Aspartate and Glutamate metabolism
1. Glutamate synthase (ferredoxin)
   2-Oxoglutarate + 2 Reduced ferredoxin + L-Glutamine + 2 H+ → 2 Oxidized ferredoxin + 2 L-Glutamate  (cytosol)
   Genes: WP_055982552.1

Calvin cycle/Pentose phosphate pathway
1. Glyoxalase I; Ni-dependent, EC 4.4.1.5
   (R)-S-Lactoylglutathione ⇌ Reduced glutathione + Methylglyoxal  (cytosol)
   Genes: WP_055980565.1

Glutathione metabolism
1. Glutathione peridoxase, EC 1.11.1.9
   2 Reduced glutathione + Hydrogen peroxide → Oxidized glutathione + 2 H2O  (cytosol)
   Genes: WP_055978824.1 or WP_055987178.1 or WP_082504954.1 or WP_185113816.1
2. Glutathione hydralase (periplasmic), EC 3.4.19.13
   Reduced glutathione + H2O → Cys Gly + L-Glutamate  (cytosol)

Carbohydrate Metabolism
1. Aldose 1-epimerase, EC 5.1.3.3
   Alpha D-glucose ⇌ D-Glucose  (cytosol)
   Genes: WP_055987742.1
2. Salicylate NADH oxygen oxidoreductase 1-hydroxylating
   2 H+ + NADH + O2 + Salicylate → Catechol + CO2 + H2O + NAD+  (cytosol)
   Genes: WP_055987145.1

Cholesterol metabolism
1. Hydroxymethylglutaryl CoA synthase, EC 2.3.3.10
   Acetoacetyl-CoA + Acetyl-CoA + H2O → CoA + H+ + Hydroxymethylglutaryl CoA  (cytosol)
   Genes: WP_055988096.1

Terpenoid backbone biosynthesis
1. Hydroxymethylglutaryl-CoA lyase, EC 4.1.3.4
   Hydroxymethylglutaryl CoA → Acetoacetate + Acetyl-CoA  (cytosol)
   Genes: WP_055985589.1

Sulfite metabolism
1. 3-Mercaptopyruvate:Cyanide Sulfurtransferase
   Mercaptopyruvate + Sulfite → Pyruvate + Thiosulfate  (cytosol)

Aromatic Compounds Degradation, Toluene Pathway
1. 4-hydroxy-2-oxopentanoate aldolase(p-xylene), EC 4.1.2.n4, 4.1.3.39, 4.1.3.43
   4-Hydroxy-2-oxohexanoic acid → Propanal + Pyruvate  (cytosol)

Inorganic polyphosphates metabolism
1. Inorganic diphosphatase
   H2O + Diphosphate → 2 Phosphate + H+  (cytosol)
   Genes: WP_055978648.1

Stickland Reaction
1. Branched-chain-amino-acid transaminase
   (S)-3-Methyl-2-oxopentanoate + L-Glutamate ⇌ 2-Oxoglutarate + L-Isoleucine  (cytosol)
   Genes: WP_055981078.1
2. OIVD2E
   (S)-3-Methyl-2-oxopentanoate + CoA + 4 H+ + NAD+ → CO2 + 2-methylbutanoyl-CoA + NADH  (cytosol)

Fatty acid elongation
1. B-ketoacyl synthetase (palmitate, n-C16:0), EC 2.3.1.41, 2.3.1.85
   Acetyl-CoA + 20 H+ + 7 Malonyl CoA + 14 NADPH → 7 CO2 + 8 CoA + 6 H2O + Hexadecanoate (n-C16:0) + 14 NADP+  (cytosol)
   Genes: (WP_055980651.1 and WP_055981637.1) or (WP_055981637.1 and WP_055985801.1 and WP_055987596.1) or (WP_055978775.1 and WP_055981637.1 and WP_055985801.1 and WP_055987596.1)

L-alpha-aminoadipic acid (L-AAA) biosynthesis
1. R00457
   2-Oxoglutarate + L-Lysine ⇌ L 2 Aminoadipate 6 semialdehyde + L-Glutamate  (cytosol)
   Genes: WP_055986978.1

Laminarine Metabolism
1. Laminaribiase
   H2O + Laminaribiose → 2 D-Glucose  (cytosol)
   Genes: WP_055979349.1 or WP_055987838.1

Cysteine and methionine metabolism
1. METRR
   L-Methionine ⇌ D-Methionine  (cytosol)
   Genes: WP_055979734.1

Respiratory chain
1. NADPHQR
   H+ + Menaquinone 6 + NADPH → Menaquinol 6 + NADP+  (cytosol)
   Genes: WP_055982780.1
2. NDH 1
   3 H+ [cytosol] + Menaquinone 6 [cytosol] + NADPH [cytosol] → 2 H+ [extracellular space] + Menaquinol 6 [cytosol] + NADP+ [cytosol]
   Genes: WP_055982302.1

Other
1. Ammomnium proton dissociation
   H+ + Ammonia ⇌ Ammonium  (cytosol)
   Genes: none (spontaneous)

Biomass and maintenance functions
1. Nucleoside-triphosphatase (ATP), EC 3.6.1.15, 3.6.1.3, 3.6.1.5, 3.6.1.8, 3.6.3.1, 3.6.3.10, 3.6.3.11, 3.6.3.12, 3.6.3.14, 3.6.3.15, 3.6.3.16, 3.6.3.17, 3.6.3.18, 3.6.3.19, 3.6.3.2, 3.6.3.20, 3.6.3.21, 3.6.3.22, 3.6.3.23, 3.6.3.24, 3.6.3.25, 3.6.3.26, 3.6.3.27, 3.6.3.28, 3.6.3.29, 3.6.3.3, 3.6.3.30, 3.6.3.31, 3.6.3.32, 3.6.3.33, 3.6.3.34, 3.6.3.35, 3.6.3.36, 3.6.3.37, 3.6.3.38, 3.6.3.39, 3.6.3.4, 3.6.3.40, 3.6.3.41, 3.6.3.42, 3.6.3.43, 3.6.3.44, 3.6.3.46, 3.6.3.47, 3.6.3.48, 3.6.3.49, 3.6.3.5, 3.6.3.50, 3.6.3.51, 3.6.3.52, 3.6.3.53, 3.6.3.54, 3.6.3.6, 3.6.3.7, 3.6.3.8, 3.6.3.9, 3.6.4.1, 3.6.4.10, 3.6.4.11, 3.6.4.12, 3.6.4.13, 3.6.4.2, 3.6.4.3, 3.6.4.4, 3.6.4.5, 3.6.4.6, 3.6.4.7, 3.6.4.8, 3.6.4.9
   ATP + H2O → ADP + H+ + Phosphate  (cytosol)
   Genes: WP_055978895.1 or WP_055984892.1
2. ATP maintenance requirement, EC 3.6.1.15, 3.6.1.3, 3.6.1.5
   ATP + H2O → ADP + H+ + Phosphate  (cytosol)

Nitrite metabolism
1. NTRARz
   Nitrate + Reduced thioredoxin → H2O + Nitrite + Oxidized thioredoxin  (cytosol)
   Genes: WP_055978824.1

D-Arginine and D-ornithine metabolism
1. ORNR
   Ornithine → D-Ornithine  (cytosol)
   Genes: WP_055979734.1

Photorespiration/Glyoxylate Degredation
1. Oxalate decarboxylase, EC 4.1.1.2
   H+ + Oxalate → CO2 + Formate  (cytosol)
   Genes: WP_055978991.1

Porphyrin and chlorophyll metabolism
1. PC2DHG
   Dihydrosirohydrochlorin + NADP+ → H+ + NADPH + Sirohydrochlorin  (cytosol)

Aromatic Compounds Degradation, Phenylacetyl CoA Catabolom
1. PhenylethylalcoholPQQ oxidoreductase
   Phenylethyl alcohol + Pyrroloquinoline-quinone + H+ → Phenylacetaldehyde + Reduced pyrroloquinoline-quinone  (periplasm)

Pyruvate metabolism/TCA Reactions
1. Phosphoenolpyruvate carboxylase
   Bicarbonate + Phosphoenolpyruvate → Oxaloacetate + Phosphate  (cytosol)
   Genes: WP_055979960.1

Aromatic Compounds Degradation, Homogentisate pathway
1. L Phenylalanine tetrahydrobiopterinoxygen oxidoreductase  Tetrahydromonapterin
   O2 + L-Phenylalanine + Tetrahydromonapterin → Dihydromonapterin + H2O + L-Tyrosine  (cytosol)

CoA Biosynthesis
1. 4'-Phosphopantothenate:L-cysteine ligase, EC 6.3.2.5
   D-4'-Phosphopantothenate + ATP + L-Cysteine → N-((R)-4-Phosphopantothenoyl)-L-cysteine + AMP + H+ + Diphosphate  (cytosol)
   Genes: WP_055986303.1

Translation
1. Pseudouridylate synthase
   Alpha-D-Ribose 5-phosphate + Uracil → H2O + Pseudouridine 5 phosphate  (cytosol)

Pyridoxine Metabolism
1. Pyridoxal oxidase, EC 1.4.3.5
   2 Hydrogen peroxide + Pyridoxamine → 2 H2O + Ammonium + 0.5 O2 + Pyridoxal  (cytosol)
   Genes: WP_055984495.1

PEP-dependent transporter
1. TGTpts
   Phosphoenolpyruvate [cytosol] + Tagatose [extracellular space] → Pyruvate [cytosol] + D-Tagatose 6-phosphate [cytosol]

Thiamine metabolism
1. Thiamine diphosphokinase, EC 2.7.6.2
   ATP + Thiamin → AMP + H+ + Thiamine diphosphate  (cytosol)
   Genes: WP_055986816.1

Aminosugar metabolism
1. UDP-N-acetyl-D-glucosamine 2-epimerase (Hydrolysis), EC 3.2.1.183, 5.1.3.14, 5.1.3.7
   H2O + UDP-N-acetyl-D-glucosamine ⇌ N-Acetyl-D-mannosamine + H+ + UDP  (cytosol)
   Genes: WP_055984697.1

Cell Wall/Membrane/Envelope Metabolism
1. UDP-N-acetylglucosamine 1-carboxyvinyltransferase
   Phosphoenolpyruvate + UDP-N-acetyl-D-glucosamine → Phosphate + UDP-N-acetyl-3-O-(1-carboxyvinyl)-D-glucosamine  (cytosol)
   Genes: WP_055984322.1